Cardiolipin Biosynthesis CL(i-13:0/a-25:0/i-16:0/18:2(9Z,11Z)) (SMP0056741, PW057659)

Organism: Homo sapiens
Category: Disease

Steps:
1. NADH + Dihydroxyacetone phosphate + Hydrogen Ion => NAD + Glycerol 3-phosphate; catalysed by Glycerol-3-phosphate dehydrogenase [NAD(+)], cytoplasmic (GPD1)
2. Isotridecanoyl-CoA + Glycerol 3-phosphate => Coenzyme A + LPA(i-13:0/0:0); catalysed by Glycerol-3-phosphate acyltransferase 1, mitochondrial (GPAM)
3. LPA(i-13:0/0:0) + Anteisopentacosanoyl-CoA => Coenzyme A + PA(i-13:0/a-25:0); catalysed by 1-acyl-sn-glycerol-3-phosphate acyltransferase epsilon (AGPAT5)
4. Cytidine triphosphate + PA(i-13:0/a-25:0) => CDP-DG(i-13:0/a-25:0) + Pyrophosphate; catalysed by Phosphatidate cytidylyltransferase 2 (CDS2); EC 2.7.7.41
5. CDP-DG(i-13:0/a-25:0) + Glycerol 3-phosphate => Cytidine monophosphate + PGP(i-13:0/a-25:0); catalysed by CDP-diacylglycerol--glycerol-3-phosphate 3-phosphatidyltransferase, mitochondrial (PGS1); EC 2.7.8.5
6. Water + PGP(i-13:0/a-25:0) => PG(i-13:0/a-25:0) + Phosphate; catalysed by Phosphatidylglycerophosphatase and protein-tyrosine phosphatase 1 (PTPMT1)
7. CDP-DG(i-16:0/18:2(9Z,11Z)) + PG(i-13:0/a-25:0) => Cytidine monophosphate + CL(i-13:0/a-25:0/i-16:0/18:2(9Z,11Z)); catalysed by Cardiolipin synthase (CRLS1)

Linked pathways:
Glycolysis via Dihydroxyacetone phosphate

Proteins:
Phosphatidate cytidylyltransferase 2 (CDS2, O95674); Cardiolipin synthase (CRLS1, Q9UJA2); CDP-diacylglycerol--glycerol-3-phosphate 3-phosphatidyltransferase, mitochondrial (PGS1, Q32NB8); Glycerol-3-phosphate acyltransferase 1, mitochondrial (GPAM, Q9HCL2); Glycerol-3-phosphate dehydrogenase [NAD(+)], cytoplasmic (GPD1, P21695); Phosphatidylglycerophosphatase and protein-tyrosine phosphatase 1 (PTPMT1, Q8WUK0); 1-acyl-sn-glycerol-3-phosphate acyltransferase epsilon (AGPAT5, Q9NUQ2)

Metabolites:
Anteisopentacosanoyl-CoA; CDP-DG(i-13:0/a-25:0); CDP-DG(i-16:0/18:2(9Z,11Z)); CL(i-13:0/a-25:0/i-16:0/18:2(9Z,11Z)); Coenzyme A; Cytidine monophosphate; Cytidine triphosphate; Dihydroxyacetone phosphate; Glycerol 3-phosphate; Hydrogen Ion; Isotridecanoyl-CoA; LPA(i-13:0/0:0); NAD; NADH; PA(i-13:0/a-25:0); PG(i-13:0/a-25:0); PGP(i-13:0/a-25:0); Phosphate; Pyrophosphate; Water

Summary:
Cardiolipin (CL) is an important component of the inner mitochondrial membrane where it constitutes about 20% of the total lipid composition. It is essential for the optimal function of numerous enzymes that are involved in mitochondrial energy metabolism. (Wikipedia) Cardiolipin biosynthesis occurs mainly in the mitochondria, but there also exists an alternative synthesis route for CDP-diacylglycerol that takes place in the endoplasmic reticulum. This second route may supplement this pathway. All membrane-localized enzymes are coloured dark green in the image. First, dihydroxyacetone phosphate (or glycerone phosphate) from glycolysis is used by the cytosolic enzyme glycerol-3-phosphate dehydrogenase [NAD(+)] to synthesize sn-glycerol 3-phosphate. Second, the mitochondrial outer membrane enzyme glycerol-3-phosphate acyltransferase esterifies an acyl-group to the sn-1 position of sn-glycerol 3-phosphate to form 1-acyl-sn-glycerol 3-phosphate (lysophosphatidic acid or LPA). Third, the enzyme 1-acyl-sn-glycerol-3-phosphate acyltransferase converts LPA into phosphatidic acid (PA or 1,2-diacyl-sn-glycerol 3-phosphate) by esterifying an acyl-group to the sn-2 position of the glycerol backbone. PA is then transferred to the inner mitochondrial membrane to continue cardiolipin synthesis. Fourth, magnesium-dependent phosphatidate cytidylyltransferase catalyzes the conversion of PA into CDP-diacylglycerol. Fifth, CDP-diacylglycerol--glycerol-3-phosphate 3-phosphatidyltransferase synthesizes phosphatidylglycerophosphate (PGP). Sixth, phosphatidylglycerophosphatase and protein-tyrosine phosphatase dephosphorylates PGP to form phosphatidylglycerol (PG). Last, cardiolipin synthase catalyzes the synthesis of cardiolipin by transferring a phosphatidyl group from a second CDP-diacylglycerol to PG. It requires a divalent metal cation cofactor. Newly synthesized cardiolipins undergo remodeling, a process carried out by the enzyme tafazzin. A mutated tafazzin gene disrupts this post-synthetic remodeling and causes Barth syndrome (BTHS), an X-linked human disease (PMID: 16973164). BTHS patients seem to lack acyl specificity and consequently, many potential cardiolipin species can exist (PMID: 16226238).

References:
PMID 16678169, PMID 21173190, PMID 22409430, PMID 18238778, PMID 16460752, PMID 24549054, PMID 7772607, PMID 14702039, PMID 17974005